Pyruvate metabolism in an organism or community that the file does not name
Subsystem of sve_target_model_sco (kaist-sbml/gem), a genome-scale metabolic model of an organism or community that the file does not name. It holds 3 reactions and 3 genes.

- Reduced glutathione + H+ + D-Lactate ⇌ (R)-S-lactoylglutathionate(1-) + H2O in the cytoplasm. (R)-S-Lactoylglutathione hydrolase, encoded by SVEN_RS05400.
- Reduced glutathione + methylglyoxal ⇌ (R)-S-lactoylglutathionate(1-) in the cytoplasm. (R)-S-Lactoylglutathione methylglyoxal-lyase (isomerizing), encoded by SVEN_RS16590.
- CoA + Pyruvate ⇌ Formate + Acetyl-CoA in the cytoplasm. Acetyl-CoA:formate C-acetyltransferase, encoded by SVEN_RS15050.